One subsystem of AGORA2 Escherichia coli 8 0586, a genome-scale metabolic model of Escherichia coli 8 0586, version 2.01: 5 reactions and 3 genes.

1. GD1b synthase
   CMP-N-acetyl-beta-neuraminate(2-) + ganglioside GM1 <-> CMP + GD1b + H+  (cytosol)
   Genes: WP_000347215.1 or BD70_RS03880

2. GD2 synthase
   N-Acetyl-D-galactosaminyl-1,4-beta-N-acetylneuraminyl-2,3-alpha-D- galactosyl-1,4-beta-D-glucosylceramide + CMP-N-acetyl-beta-neuraminate(2-) <-> CMP + GD2 + H+  (cytosol)
   Genes: WP_000347215.1 or BD70_RS03880

3. GQ1 synthase
   CMP-N-acetyl-beta-neuraminate(2-) + GT1a <-> CMP + GQ1 + H+  (cytosol)
   Genes: WP_000347215.1 or BD70_RS03880

4. GT1b synthase
   CMP-N-acetyl-beta-neuraminate(2-) + N-acetylneuraminosyl-D-galactosyl-N-acetyl-D-galactosaminyl-(N-acetylneuraminosyl)-D-galactosyl-D-glucosylceramide dianion <-> CMP + GT1b + H+  (cytosol)
   Genes: BD70_RS03880 or WP_000347215.1

5. Sialidase, Cytosol (Neu2)
   GT1b + H2O -> N-acetylneuraminate + GD1b  (cytosol)
   Genes: WP_000871478.1

Genes: WP_000347215.1, BD70_RS03880, WP_000871478.1

Subsystem: O-glycan degradation